Cardiolipin Biosynthesis CL(a-13:0/i-13:0/a-21:0/i-13:0)[rac] (PW387039)

Organism: Homo sapiens
Category: Metabolic

Summary
Cardiolipin (CL) is an important component of the inner mitochondrial membrane where it constitutes about 20% of the total lipid composition. It is essential for the optimal function of numerous enzymes that are involved in mitochondrial energy metabolism (Wikipedia). Cardiolipin biosynthesis occurs mainly in the mitochondria, but there also exists an alternative synthesis route for CDP-diacylglycerol that takes place in the endoplasmic reticulum. This second route may supplement this pathway. All membrane-localized enzymes are coloured dark green in the image. First, dihydroxyacetone phosphate (or glycerone phosphate) from glycolysis is used by the cytosolic enzyme glycerol-3-phosphate dehydrogenase [NAD(+)] to synthesize sn-glycerol 3-phosphate. Second, the mitochondrial outer membrane enzyme glycerol-3-phosphate acyltransferase esterifies an acyl-group to the sn-1 position of sn-glycerol 3-phosphate to form 1-acyl-sn-glycerol 3-phosphate (lysophosphatidic acid or LPA). Third, the enzyme 1-acyl-sn-glycerol-3-phosphate acyltransferase converts LPA into phosphatidic acid (PA or 1,2-diacyl-sn-glycerol 3-phosphate) by esterifying an acyl-group to the sn-2 position of the glycerol backbone. PA is then transferred to the inner mitochondrial membrane to continue cardiolipin synthesis. Fourth, magnesium-dependent phosphatidate cytidylyltransferase catalyzes the conversion of PA into CDP-diacylglycerol. Fifth, CDP-diacylglycerol--glycerol-3-phosphate 3-phosphatidyltransferase synthesizes phosphatidylglycerophosphate (PGP). Sixth, phosphatidylglycerophosphatase and protein-tyrosine phosphatase dephosphorylates PGP to form phosphatidylglycerol (PG). Last, cardiolipin synthase catalyzes the synthesis of cardiolipin by transferring a phosphatidyl group from a second CDP-diacylglycerol to PG. It requires a divalent metal cation cofactor.

Reactions among these elements
1. Dihydroxyacetone phosphate + NADH => Glycerol 3-phosphate + NAD; catalysed by Glycerol-3-phosphate dehydrogenase [NAD(+)], cytoplasmic (GPD1)
2. Anteisotridecanoyl-CoA + Glycerol 3-phosphate => Coenzyme A + LysoPA(a-13:0/0:0); catalysed by Glycerol-3-phosphate acyltransferase (GPAM)
3. LysoPA(a-13:0/0:0) + Isotridecanoyl-CoA => PA(a-13:0/i-13:0) + Coenzyme A; catalysed by 1-Acyl-sn-glycerol-3-phosphate acyltransferase epsilon (AGPAT5)
4. Cytidine triphosphate + PA(a-13:0/i-13:0) => Pyrophosphate + CDP-DG(a-13:0/i-13:0); catalysed by Phosphatidate cytidylyltransferase 2 (CDS2)
5. CDP-DG(a-13:0/i-13:0) + Glycerol 3-phosphate => PGP(a-13:0/i-13:0) + Cytidine monophosphate; catalysed by CDP-diacylglycerol--glycerol-3-phosphate 3-phosphatidyltransferase, mitochondrial (PGS1)

Proteins
Glycerol-3-phosphate dehydrogenase [NAD(+)], cytoplasmic (GPD1, P21695); 1-Acyl-sn-glycerol-3-phosphate acyltransferase epsilon (AGPAT5, Q9NUQ2); Phosphatidate cytidylyltransferase 2 (CDS2, O95674); CDP-diacylglycerol--glycerol-3-phosphate 3-phosphatidyltransferase, mitochondrial (PGS1, Q32NB8); Phosphatidylglycerophosphatase and protein-tyrosine phosphatase 1 (PTPMT1, Q8WUK0); Cardiolipin synthase (CRLS1, Q9UJA2); Glycerol-3-phosphate acyltransferase

Genes in the diagram
GPAM

Metabolites
Anteisotridecanoyl-CoA; CDP-DG(a-13:0/i-13:0); CDP-DG(a-21:0/i-13:0); Coenzyme A; Cytidine monophosphate; Cytidine triphosphate; Dihydroxyacetone phosphate; Glycerol 3-phosphate; Hydrogen Ion; Isotridecanoyl-CoA; LysoPA(a-13:0/0:0); NAD; NADH; PA(a-13:0/i-13:0); PG(16:0/16:0); PGP(a-13:0/i-13:0); Phosphate; Pyrophosphate; Water

References
PMID 16678169, PMID 21173190, PMID 22409430, PMID 16460752